One subsystem of Lactobacillus reuteri strain KLR1002 (Tjmoutinho/Lactobacillus), a genome-scale metabolic model of Limosilactobacillus reuteri: 9 reactions and 16 genes.
The model file names no subsystems; reactions are grouped by the subsystem or pathway that their identifiers have in BiGG, VMH, KEGG or MetaCyc, so a group may be only a fragment of its pathway.

- Pyruvate + D-methylmalonyl-CoA ⇌ Oxaloacetate + Propionyl-CoA in the cytosol. (S)-2-Methyl-3-oxopropanoyl-CoA:pyruvate carboxyltransferase (EC 2.1.3.1), encoded by 1598_._294_._peg_._400.
- Pyruvate + Malonyl-CoA ⇌ Acetyl-CoA + Oxaloacetate in the cytosol. Malonyl-CoA:pyruvate carboxytransferase (EC 2.1.3.1), encoded by 1598_._294_._peg_._400.
- Phosphate + Propionyl-CoA ⇌ CoA + Propionyl phosphate in the cytosol. propanoyl-CoA:phosphate propanoyltransferase (EC 2.3.1.-, 2.3.1.222, 2.3.1.8), encoded by 1598_._294_._peg_._2264.
- ATP + Propionate ⇌ ADP + Propionyl phosphate in the cytosol. ATP:propanoate phosphotransferase (EC 2.7.2.1, 2.7.2.15), encoded by 1598_._294_._peg_._1799 or 1598_._294_._peg_._2672.
- 1,2-Propanediol → H2O + Propanal in the cytosol. Propane-1,2-diol hydro-lyase (EC 4.2.1.28), encoded by 1598_._294_._peg_._1785 or 1598_._294_._peg_._1787 or 1598_._294_._peg_._1786.
- NADH + H+ + Propanal ⇌ NAD + Optal in the cytosol. Propane-1,3-diol:NAD+ 1-oxidoreductase (EC 1.1.1.1, 1.1.1.202), encoded by 1598_._294_._peg_._1591.
- NADP + CoA + 3-Oxopropanoate ⇌ NADPH + H+ + Malonyl-CoA in the cytosol. 3-oxopropanoate:NADP+ oxidoreductase (CoA-malonylating) (EC 1.2.1.-, 1.2.1.18, 1.2.1.75), encoded by 1598_._294_._peg_._2069.
- NAD + 2-Hydroxybutyrate ⇌ NADH + H+ + 2-Oxobutyrate in the cytosol. 2-Hydroxybutyrate:NAD+ oxidoreductase (EC 1.1.1.27), encoded by 1598_._294_._peg_._1102 or 1598_._294_._peg_._1227 or 1598_._294_._peg_._1921 or 1598_._294_._peg_._2815 or 1598_._294_._peg_._30 or 1598_._294_._peg_._704 or 1598_._294_._peg_._924.
- CoA + 2-Oxobutyrate → Formate + Propionyl-CoA in the cytosol. propanoyl-CoA:formate C-propanoyltransferase (EC 2.3.1.-, 2.3.1.54), no gene assigned.

Genes: 1598_._294_._peg_._400, 1598_._294_._peg_._1785, 1598_._294_._peg_._1787, 1598_._294_._peg_._1786, 1598_._294_._peg_._2069, 1598_._294_._peg_._2264, 1598_._294_._peg_._1799, 1598_._294_._peg_._2672, 1598_._294_._peg_._1591, 1598_._294_._peg_._1102, 1598_._294_._peg_._1227, 1598_._294_._peg_._1921, 1598_._294_._peg_._2815, 1598_._294_._peg_._30, 1598_._294_._peg_._704, 1598_._294_._peg_._924

Subsystem: Propanoate metabolism